A KEGG organism pathway
Organism: Mycobacteroides salmoniphilum (Prokaryotes > Bacteria > Actinomycetota > Mycobacteroides) (part 2 of 2)
Genes are placed on KEGG's reference pathway by orthology. The organism may not use every step.

Further reactions
* D-Ribose 5-phosphate <=> 5-Phospho-alpha-D-ribose 1-diphosphate. ATP + D-Ribose 5-phosphate <=> AMP + 5-Phospho-alpha-D-ribose 1-diphosphate (R01049, EC 2.7.6.1). Catalysed by ribose-phosphate pyrophosphokinase: prs_1 (DSM43276_00889), prs_2 (DSM43276_01003).
* Hydrogen sulfide + O-Acetyl-L-serine <=> Acetate + L-Cysteine. O-Acetyl-L-serine + Hydrogen sulfide <=> L-Cysteine + Acetate (R00897, EC 2.5.1.47). Catalysed by cysteine synthase: sbnA_1 (DSM43276_00357).
* L-Serine <=> 5,10-Methylenetetrahydromethanopterin. L-Serine + 5,6,7,8-Tetrahydromethanopterin <=> 5,10-Methylenetetrahydromethanopterin + Glycine + H2O (R09099, EC 2.1.2.1). Catalysed by glycine hydroxymethyltransferase: glyA.
* 2-Phospho-D-glycerate <=> 3-Phospho-D-glycerate (R01518, EC 5.4.2.11). Catalysed by 2,3-bisphosphoglycerate-dependent phosphoglycerate mutase: gpmA (DSM43276_03869).
* alpha-D-Glucose 6-phosphate <=> beta-D-Fructose 6-phosphate (R02740, EC 5.3.1.9). Catalysed by glucose-6-phosphate isomerase: pgi.
* Formate <=> CO2. Formate + NAD+ <=> H+ + CO2 + NADH (R00519, EC 1.17.1.9). Catalysed by formate dehydrogenase: DSM43276_00841.
* 3-Hydroxybenzoate <=> 2,5-Dihydroxybenzoate. 3-Hydroxybenzoate + Oxygen + NADH + H+ <=> 2,5-Dihydroxybenzoate + NAD+ + H2O (R02589, EC 1.14.13.24). Catalysed by 3-hydroxybenzoate 6-monooxygenase: xlnD_1 (DSM43276_00244).
* S-(Hydroxymethyl)glutathione <=> S-Formylglutathione. S-(Hydroxymethyl)glutathione + NAD+ <=> S-Formylglutathione + NADH + H+ (R06983, EC 1.1.1.284). Catalysed by S-(hydroxymethyl)glutathione dehydrogenase / alcohol dehydrogenase: DSM43276_04401.
* D-Gluconic acid <=> 6-Phospho-D-gluconate. ATP + D-Gluconic acid <=> ADP + 6-Phospho-D-gluconate (R01737, EC 2.7.1.12). Catalysed by gluconokinase: gntK (DSM43276_03429).
* L-Aspartate 4-semialdehyde <=> (2S,4S)-4-Hydroxy-2,3,4,5-tetrahydrodipicolinate. L-Aspartate 4-semialdehyde + Pyruvate <=> (2S,4S)-4-Hydroxy-2,3,4,5-tetrahydrodipicolinate + H2O (R10147, EC 4.3.3.7). Catalysed by 4-hydroxy-tetrahydrodipicolinate synthase: dapA_1 (DSM43276_00921), dapA_2 (DSM43276_02872).
* L-2,4-Diaminobutanoate <=> 1,3-Diaminopropane. L-2,4-Diaminobutanoate <=> 1,3-Diaminopropane + CO2 (R07650, EC 4.1.1.86). Catalysed by L-2,4-diaminobutyrate decarboxylase: ddc (DSM43276_01547).
* Ectoine <=> 5-Hydroxyectoine. Ectoine + 2-Oxoglutarate + Oxygen <=> 5-Hydroxyectoine + Succinate + CO2 (R08050, EC 1.14.11.55). Catalysed by ectoine hydroxylase: DSM43276_01967.
* Pimeloyl-CoA <=> 6-Carboxyhex-2-enoyl-CoA. Pimeloyl-CoA + NAD+ <=> 6-Carboxyhex-2-enoyl-CoA + NADH + H+ (R05311, EC 1.3.1.62). Catalysed by pimeloyl-CoA dehydrogenase small subunit: DSM43276_02221.
* 3-Hydroxypimeloyl-CoA <=> 3-Oxopimeloyl-CoA. 3-Hydroxypimeloyl-CoA + NAD+ <=> 3-Oxopimeloyl-CoA + NADH + H+ (R05305, EC 1.1.1.35). Catalysed by 3-hydroxyacyl-CoA dehydrogenase / enoyl-CoA hydratase / 3-hydroxybutyryl-CoA epimerase: fadJ.
* 3-Oxopimeloyl-CoA <=> Glutaryl-CoA. 3-Oxopimeloyl-CoA + CoA <=> Glutaryl-CoA + Acetyl-CoA (R05586, EC 2.3.1.16). Catalysed by acetyl-CoA acyltransferase: pcaF_2, fadA_1, pcaF_1, fadI_1, paaJ, fadA_4.
* Urate <=> 5-Hydroxyisourate. Urate + Oxygen + H2O <=> 5-Hydroxyisourate + Hydrogen peroxide (R02106, EC 1.7.3.3). Catalysed by urate oxidase: uox (DSM43276_02713).
* 5-Hydroxyisourate <=> 5-Hydroxy-2-oxo-4-ureido-2,5-dihydro-1H-imidazole-5-carboxylate. 5-Hydroxyisourate + H2O <=> 5-Hydroxy-2-oxo-4-ureido-2,5-dihydro-1H-imidazole-5-carboxylate (R06601, EC 3.5.2.17). Catalysed by 5-hydroxyisourate hydrolase: hiuH (DSM43276_02714).
* 5-Hydroxy-2-oxo-4-ureido-2,5-dihydro-1H-imidazole-5-carboxylate <=> (S)-Allantoin. 5-Hydroxy-2-oxo-4-ureido-2,5-dihydro-1H-imidazole-5-carboxylate <=> (S)-Allantoin + CO2 (R06604, EC 4.1.1.97). Catalysed by 2-oxo-4-hydroxy-4-carboxy-5-ureidoimidazoline decarboxylase: DSM43276_00425, uao (DSM43276_02715).
* (S)-Allantoin <=> Allantoate. (S)-Allantoin + H2O <=> Allantoate (R02425, EC 3.5.2.5). Catalysed by allantoinase: pgdA (DSM43276_02719).
* Allantoate <=> (S)-Ureidoglycolate + Urea. Allantoate + H2O <=> (S)-Ureidoglycolate + Urea (R02422, EC 3.5.3.4). Catalysed by allantoicase: alc (DSM43276_02724).
* Urea <=> HCO3- + Ammonia. Urea + 2 H2O <=> HCO3- + 2 Ammonia (R13420, EC 3.5.1.5). Catalysed by urease subunit alpha: ureC (DSM43276_02143); urease subunit beta: ureB (DSM43276_02142); urease subunit gamma: ureA (DSM43276_02141).
* Ammonia <=> L-Glutamine. ATP + L-Glutamate + Ammonia <=> ADP + Orthophosphate + L-Glutamine (R00253, EC 6.3.1.2). Catalysed by glutamine synthetase: glnA_1 (DSM43276_01716), glnA_2 (DSM43276_01726), glnA_3 (DSM43276_02101).
* (S)-Allantoin <=> (R)(-)-Allantoin (R03925, EC 5.1.99.3). Catalysed by allantoin racemase: DSM43276_02718.
* 1,3,7-Trimethyluric acid <=> 3,6,8-Trimethylallantoin. 1,3,7-Trimethyluric acid + Oxygen + 2 H2O <=> 3,6,8-Trimethylallantoin + CO2 + Hydrogen peroxide (R07981, EC 1.7.3.3). Catalysed by urate oxidase: uox.
* Acrylic acid <=> Acrylamide. Acrylic acid + Ammonia <=> Acrylamide + H2O (R05551, EC 3.5.1.4). Catalysed by amidase: nylA_1 (DSM43276_00641), aam_1 (DSM43276_01536), nylA_2 (DSM43276_01895), gatA_2 (DSM43276_03902).
* 3'-Phosphoadenylyl sulfate <=> Adenylyl sulfate. 3'-Phosphoadenylyl sulfate + H2O <=> Adenylyl sulfate + Orthophosphate (R00508, EC 3.1.3.7). Catalysed by 3'(2'), 5'-bisphosphate nucleotidase: cysQ (DSM43276_01827); bifunctional oligoribonuclease and PAP phosphatase NrnA: nrnA (DSM43276_02912).
* O-Succinyl-L-homoserine + Hydrogen sulfide <=> L-Homocysteine + Succinate (R01288, EC 2.5.1.48, 2.5.1.-). Catalysed by cystathionine gamma-synthase: metB (DSM43276_01065); O-succinylhomoserine sulfhydrylase: metZ (DSM43276_04130).
* Hydrogen sulfide <=> Polysulfide. n Hydrogen sulfide + n Quinone <=> Polysulfide + n Hydroquinone (R10152, EC 1.8.5.4). Catalysed by sulfide:quinone oxidoreductase: fccB (DSM43276_04565).
* Thiosulfate <=> Sulfite. Thiosulfate + Cyanide ion <=> Sulfite + Thiocyanate (R01931, EC 2.8.1.1). Catalysed by thiosulfate/3-mercaptopyruvate sulfurtransferase: sseA_1 (DSM43276_00061), DSM43276_00659, sseA_2 (DSM43276_03436).
* D-Glucose 1-phosphate <=> UDP-glucose. UTP + D-Glucose 1-phosphate <=> Diphosphate + UDP-glucose (R00289, EC 2.7.7.9). Catalysed by UTP--glucose-1-phosphate uridylyltransferase: gtaB (DSM43276_00961).
* UDP-glucose <=> UDP-glucuronate. UDP-glucose + H2O + 2 NAD+ <=> UDP-glucuronate + 2 NADH + 2 H+ (R00286, EC 1.1.1.22). Catalysed by UDPglucose 6-dehydrogenase: ywqF (DSM43276_04188).
* O-Phospho-L-serine <=> L-Serine. O-Phospho-L-serine + H2O <=> L-Serine + Orthophosphate (R00582, EC 3.1.3.3). Catalysed by phosphoserine phosphatase: serB_1 (DSM43276_03179).
* Ethanol <=> Acetaldehyde. Ethanol + NADP+ <=> Acetaldehyde + NADPH + H+ (R00746, EC 1.1.1.2). Catalysed by alcohol dehydrogenase (NADP+): adhC2_1 (DSM43276_01374), adhC2_2 (DSM43276_03189).
* Ethanol <=> Acetaldehyde. Ethanol + NAD+ <=> Acetaldehyde + NADH + H+ (R00754, EC 1.1.1.1). Catalysed by S-(hydroxymethyl)glutathione dehydrogenase / alcohol dehydrogenase: DSM43276_04401; alcohol dehydrogenase, propanol-preferring: adh_2 (DSM43276_02293), adhT (DSM43276_04508).
* D-Fructose 1-phosphate <=> Glycerone phosphate. D-Fructose 1-phosphate <=> Glycerone phosphate + D-Glyceraldehyde (R02568, EC 4.1.2.13). Catalysed by fructose-bisphosphate aldolase, class II: fba.
* beta-D-Glucose <=> beta-D-Glucose 6-phosphate. Polyphosphate + beta-D-Glucose <=> Polyphosphate + beta-D-Glucose 6-phosphate (R02187, EC 2.7.1.63). Catalysed by polyphosphate glucokinase: ppgK (DSM43276_02788).
* alpha-D-Glucose <=> alpha-D-Glucose 6-phosphate. Polyphosphate + alpha-D-Glucose <=> Polyphosphate + alpha-D-Glucose 6-phosphate (R02189, EC 2.7.1.63). Catalysed by polyphosphate glucokinase: ppgK.
* D-Glucose 1-phosphate <=> alpha-D-Glucose 6-phosphate (R00959, EC 5.4.2.2). Catalysed by phosphoglucomutase: pgm (DSM43276_03271).
* Butanal <=> Butanoyl-CoA. Butanal + CoA + NAD+ <=> Butanoyl-CoA + NADH + H+ (R01172, EC 1.2.1.10). Catalysed by acetaldehyde dehydrogenase: mhpF.
* Benzoyl phosphate <=> Benzoate. Benzoyl phosphate + H2O <=> Benzoate + Orthophosphate (R01421, EC 3.6.1.7). Catalysed by acylphosphatase: acyP (DSM43276_03038).
* Cholesterol <=> Cholest-4-en-3-one. Cholesterol + Oxygen <=> Cholest-4-en-3-one + Hydrogen peroxide (R01459, EC 1.1.3.6). Catalysed by cholesterol oxidase: choD_1 (DSM43276_01094), choD_2 (DSM43276_03517).
* Cholest-4-en-3-one <=> Delta4-Dafachronic acid. Cholest-4-en-3-one + 6 Reduced ferredoxin + 6 H+ + 3 Oxygen <=> Delta4-Dafachronic acid + 6 Oxidized ferredoxin + 4 H2O (R11357, EC 1.14.15.29). Catalysed by cholest-4-en-3-one 26-monooxygenase: DSM43276_00080, DSM43276_00529, DSM43276_00531, DSM43276_01077.
* Delta4-Dafachronic acid <=> (25S)-3-Oxocholest-4-en-26-oyl-CoA. ATP + Delta4-Dafachronic acid + CoA <=> AMP + Diphosphate + (25S)-3-Oxocholest-4-en-26-oyl-CoA (R10770, EC 6.2.1.42). Catalysed by 3-oxocholest-4-en-26-oate---CoA ligase: DSM43276_04003.
* (25S)-3-Oxocholest-4-en-26-oyl-CoA <=> 3-Oxocholest-4,24-dien-26-oyl-CoA. (25S)-3-Oxocholest-4-en-26-oyl-CoA + Acceptor <=> 3-Oxocholest-4,24-dien-26-oyl-CoA + Reduced acceptor (R13463, EC 1.3.99.-). Catalysed by 3-oxocholest-4-en-26-oyl-CoA dehydrogenase alpha subunit: acdA_10 (DSM43276_03998); 3-oxocholest-4-en-26-oyl-CoA dehydrogenase beta subunit: acdA_11 (DSM43276_03999).
* (25R)-3-Oxocholest-4-en-26-oate <=> (25R)-3-Oxocholest-4-en-26-oyl-CoA. (25R)-3-Oxocholest-4-en-26-oate + ATP + CoA <=> (25R)-3-Oxocholest-4-en-26-oyl-CoA + AMP + Diphosphate (R13461, EC 6.2.1.42). Catalysed by 3-oxocholest-4-en-26-oate---CoA ligase: DSM43276_04003.
* Pyridoxine <=> Pyridoxal. Pyridoxine + NADP+ <=> Pyridoxal + NADPH + H+ (R01708, EC 1.1.1.65). Catalysed by pyridoxine 4-dehydrogenase: ydbC (DSM43276_01415).
* Pyridoxamine <=> Pyridoxal. Pyridoxamine + H2O + Oxygen <=> Pyridoxal + Ammonia + Hydrogen peroxide (R01710, EC 1.4.3.5). Catalysed by pyridoxamine 5'-phosphate oxidase: pdxH_1 (DSM43276_00766), pdxH_2 (DSM43276_03617).
* Pyridoxine <=> Pyridoxal. Pyridoxine + Oxygen <=> Pyridoxal + Hydrogen peroxide (R01711, EC 1.4.3.5). Catalysed by pyridoxamine 5'-phosphate oxidase: pdxH_1, pdxH_2.
* L-Homoserine <=> O-Phospho-L-homoserine. ATP + L-Homoserine <=> ADP + O-Phospho-L-homoserine (R01771, EC 2.7.1.39). Catalysed by homoserine kinase: thrB_2 (DSM43276_01297).
* O-Phospho-L-homoserine <=> L-Threonine. O-Phospho-L-homoserine + H2O <=> L-Threonine + Orthophosphate (R01466, EC 4.2.3.1). Catalysed by threonine synthase: thrC (DSM43276_01296).
* L-Homoserine <=> L-Aspartate 4-semialdehyde. L-Homoserine + NAD+ <=> L-Aspartate 4-semialdehyde + NADH + H+ (R01773, EC 1.1.1.3). Catalysed by homoserine dehydrogenase: hom (DSM43276_01295).
* L-Homoserine <=> L-Aspartate 4-semialdehyde. L-Homoserine + NADP+ <=> L-Aspartate 4-semialdehyde + NADPH + H+ (R01775, EC 1.1.1.3). Catalysed by homoserine dehydrogenase: hom.
* L-Homoserine <=> O-Succinyl-L-homoserine. Succinyl-CoA + L-Homoserine <=> CoA + O-Succinyl-L-homoserine (R01777, EC 2.3.1.46). Catalysed by homoserine O-acetyltransferase/O-succinyltransferase: metX (DSM43276_03485).
* Androstenedione <=> Androsta-1,4-diene-3,17-dione. Androstenedione + Acceptor <=> Androsta-1,4-diene-3,17-dione + Reduced acceptor (R09884, EC 1.3.99.4). Catalysed by 3-oxosteroid 1-dehydrogenase: kstD_1 (DSM43276_00540), kstD_2 (DSM43276_00767).
* Androsta-1,4-diene-3,17-dione <=> 9alpha-Hydroxyandrosta-1,4-diene-3,17-dione. Androsta-1,4-diene-3,17-dione + 2 Reduced ferredoxin + 2 H+ + Oxygen <=> 9alpha-Hydroxyandrosta-1,4-diene-3,17-dione + 2 Oxidized ferredoxin + H2O (R09860, EC 1.14.15.30). Catalysed by 3-ketosteroid 9alpha-monooxygenase subunit A: kshA_1 (DSM43276_00643), kshA_2 (DSM43276_03419), kshA_3 (DSM43276_04014); 3-ketosteroid 9alpha-monooxygenase subunit B: hmp_1 (DSM43276_00501), hmp_4 (DSM43276_03727).
* 3-Hydroxy-9,10-secoandrosta-1,3,5(10)-triene-9,17-dione <=> 3,4-Dihydroxy-9,10-secoandrosta-1,3,5(10)-triene-9,17-dione. 3-Hydroxy-9,10-secoandrosta-1,3,5(10)-triene-9,17-dione + Reduced FMN + Oxygen <=> 3,4-Dihydroxy-9,10-secoandrosta-1,3,5(10)-triene-9,17-dione + FMN + H2O (R09819, EC 1.14.14.12). Catalysed by 3-hydroxy-9,10-secoandrosta-1,3,5(10)-triene-9,17-dione monooxygenase: hsaA_1 (DSM43276_00265), hsaA_2 (DSM43276_00502).
* 3,4-Dihydroxy-9,10-secoandrosta-1,3,5(10)-triene-9,17-dione <=> 3-Hydroxy-5,9,17-trioxo-4,5:9,10-disecoandrosta-1(10),2-dien-4-oate. 3,4-Dihydroxy-9,10-secoandrosta-1,3,5(10)-triene-9,17-dione + Oxygen <=> 3-Hydroxy-5,9,17-trioxo-4,5:9,10-disecoandrosta-1(10),2-dien-4-oate (R04597, EC 1.13.11.25). Catalysed by 3,4-dihydroxy-9,10-secoandrosta-1,3,5(10)-triene-9,17-dione 4,5-dioxygenase: hsaC (DSM43276_00503).
* 3-[(3aS,4S,7aS)-7a-Methyl-1,5-dioxo-octahydro-1H-inden-4-yl]propanoate <=> 3-[(3aS,4S,7aS)-7a-Methyl-1,5-dioxo-octahydro-1H-inden-4-yl]propanoyl-CoA. ATP + 3-[(3aS,4S,7aS)-7a-Methyl-1,5-dioxo-octahydro-1H-inden-4-yl]propanoate + CoA <=> AMP + Diphosphate + 3-[(3aS,4S,7aS)-7a-Methyl-1,5-dioxo-octahydro-1H-inden-4-yl]propanoyl-CoA (R10769, EC 6.2.1.41). Catalysed by HIP---CoA ligase: DSM43276_00514.
* 3-[(3aS,4S,7aS)-7a-Methyl-1,5-dioxo-octahydro-1H-inden-4-yl]propanoyl-CoA <=> 3-[(3aS,4S,5R,7aS)-5-Hydroxy-7a-methyl-1-oxooctahydro-1H-inden-4-yl]propanoyl-CoA (R13475, EC 1.1.-.-). Catalysed by hydroxylacyl dehydrogenase: novJ (DSM43276_00516).
* N-Succinyl-LL-2,6-diaminoheptanedioate <=> LL-2,6-Diaminoheptanedioate. N-Succinyl-LL-2,6-diaminoheptanedioate + H2O <=> Succinate + LL-2,6-Diaminoheptanedioate (R02734, EC 3.5.1.18). Catalysed by succinyl-diaminopimelate desuccinylase: dapE_1 (DSM43276_01201).
* LL-2,6-Diaminoheptanedioate <=> meso-2,6-Diaminoheptanedioate (R02735, EC 5.1.1.7). Catalysed by diaminopimelate epimerase: dapF (DSM43276_02824).
* meso-2,6-Diaminoheptanedioate <=> L-Lysine. meso-2,6-Diaminoheptanedioate <=> L-Lysine + CO2 (R00451, EC 4.1.1.20). Catalysed by diaminopimelate decarboxylase: lysA_1 (DSM43276_01012), lysA_2 (DSM43276_01294).
* L-Fuculose 1-phosphate <=> (S)-Lactaldehyde + Glycerone phosphate. L-Fuculose 1-phosphate <=> Glycerone phosphate + (S)-Lactaldehyde (R02262, EC 4.1.2.17). Catalysed by L-fuculose-phosphate aldolase: novR_1 (DSM43276_00922).
* 2-Carboxy-2,5-dihydro-5-oxofuran-2-acetate <=> 2-Oxo-2,3-dihydrofuran-5-acetate. 2-Carboxy-2,5-dihydro-5-oxofuran-2-acetate <=> 2-Oxo-2,3-dihydrofuran-5-acetate + CO2 (R03470, EC 4.1.1.44). Catalysed by 4-carboxymuconolactone decarboxylase: DSM43276_01087.
* D-Allose 6-phosphate <=> D-Allulose 6-phosphate (R09030, EC 5.3.1.6). Catalysed by ribose 5-phosphate isomerase B: rpiB.
* 3-Hydroxy-3-(4-methylpent-3-en-1-yl)glutaryl-CoA <=> 7-Methyl-3-oxo-6-octenoyl-CoA. 3-Hydroxy-3-(4-methylpent-3-en-1-yl)glutaryl-CoA <=> 7-Methyl-3-oxo-6-octenoyl-CoA + Acetate (R08090, EC 4.1.3.4). Catalysed by hydroxymethylglutaryl-CoA lyase: yngG (DSM43276_04473).
* 7-Methyl-3-oxo-6-octenoyl-CoA <=> 5-Methylhex-4-enoyl-CoA + Acetyl-CoA. 7-Methyl-3-oxo-6-octenoyl-CoA + CoA <=> 5-Methylhex-4-enoyl-CoA + Acetyl-CoA (R08091, EC 2.3.1.16). Catalysed by acetyl-CoA acyltransferase: pcaF_2, fadA_1, pcaF_1, fadI_1, paaJ, fadA_4.
* (2E)-5-Methylhexa-2,4-dienoyl-CoA <=> 3-Hydroxy-5-methylhex-4-enoyl-CoA. (2E)-5-Methylhexa-2,4-dienoyl-CoA + H2O <=> 3-Hydroxy-5-methylhex-4-enoyl-CoA (R08093, EC 4.2.1.17). Catalysed by enoyl-CoA hydratase: echA8_3, echA8_4, DSM43276_03173; 3-hydroxyacyl-CoA dehydrogenase / enoyl-CoA hydratase / 3-hydroxybutyryl-CoA epimerase: fadJ.
* 3-Hydroxy-5-methylhex-4-enoyl-CoA <=> 5-Methyl-3-oxo-4-hexenoyl-CoA. 3-Hydroxy-5-methylhex-4-enoyl-CoA + NAD+ <=> 5-Methyl-3-oxo-4-hexenoyl-CoA + NADH + H+ (R08094, EC 1.1.1.35). Catalysed by 3-hydroxyacyl-CoA dehydrogenase / enoyl-CoA hydratase / 3-hydroxybutyryl-CoA epimerase: fadJ.
* 5-Methyl-3-oxo-4-hexenoyl-CoA <=> 3-Methylcrotonyl-CoA. 5-Methyl-3-oxo-4-hexenoyl-CoA + CoA <=> 3-Methylcrotonyl-CoA + Acetyl-CoA (R08095, EC 2.3.1.16). Catalysed by acetyl-CoA acyltransferase: pcaF_2, fadA_1, pcaF_1, fadI_1, paaJ, fadA_4.
* O-Phospho-L-serine <=> 3-Phosphonooxypyruvate. O-Phospho-L-serine + 2-Oxoglutarate <=> 3-Phosphonooxypyruvate + L-Glutamate (R04173, EC 2.6.1.52). Catalysed by phosphoserine aminotransferase: serC (DSM43276_00761).
* 2,3,4,5-Tetrahydrodipicolinate <=> (2S,4S)-4-Hydroxy-2,3,4,5-tetrahydrodipicolinate. 2,3,4,5-Tetrahydrodipicolinate + NAD+ + H2O <=> (2S,4S)-4-Hydroxy-2,3,4,5-tetrahydrodipicolinate + NADH + H+ (R04198, EC 1.17.1.8). Catalysed by 4-hydroxy-tetrahydrodipicolinate reductase: DSM43276_00644, dapB (DSM43276_02884).
* 2,3,4,5-Tetrahydrodipicolinate <=> (2S,4S)-4-Hydroxy-2,3,4,5-tetrahydrodipicolinate. 2,3,4,5-Tetrahydrodipicolinate + NADP+ + H2O <=> (2S,4S)-4-Hydroxy-2,3,4,5-tetrahydrodipicolinate + NADPH + H+ (R04199, EC 1.17.1.8). Catalysed by 4-hydroxy-tetrahydrodipicolinate reductase: DSM43276_00644, dapB.
* Protoanemonin <=> cis-Acetylacrylate. Protoanemonin + H2O <=> cis-Acetylacrylate (R05510, EC 3.1.1.45). Catalysed by carboxymethylenebutenolidase: clcD_1 (DSM43276_02004), clcD_2 (DSM43276_03426).
* 2,3,4,5-Tetrahydrodipicolinate <=> N-Succinyl-2-L-amino-6-oxoheptanedioate. Succinyl-CoA + 2,3,4,5-Tetrahydrodipicolinate + H2O <=> CoA + N-Succinyl-2-L-amino-6-oxoheptanedioate (R04365, EC 2.3.1.117). Catalysed by 2,3,4,5-tetrahydropyridine-2,6-dicarboxylate N-succinyltransferase: dapD (DSM43276_01200).
* N-Succinyl-LL-2,6-diaminoheptanedioate <=> N-Succinyl-2-L-amino-6-oxoheptanedioate. N-Succinyl-LL-2,6-diaminoheptanedioate + 2-Oxoglutarate <=> N-Succinyl-2-L-amino-6-oxoheptanedioate + L-Glutamate (R04475, EC 2.6.1.17). Catalysed by acetylornithine/N-succinyldiaminopimelate aminotransferase: argD_2 (DSM43276_02059); N-succinyldiaminopimelate aminotransferase: dapC (DSM43276_00711).
* cis-4-Carboxymethylenebut-2-en-4-olide <=> 2-Maleylacetate. cis-4-Carboxymethylenebut-2-en-4-olide + H2O <=> 2-Maleylacetate (R03893, EC 3.1.1.45). Catalysed by carboxymethylenebutenolidase: clcD_1, clcD_2.
* Parathion <=> Paraoxon. Parathion + [Reduced NADPH---hemoprotein reductase] + Oxygen <=> Paraoxon + [Oxidized NADPH---hemoprotein reductase] + Sulfur + H2O (R05259, EC 1.14.14.1). Catalysed by cytochrome P450 / NADPH-cytochrome P450 reductase: DSM43276_04260.
* Chloroacetaldehyde <=> Chloroacetic acid. Chloroacetaldehyde + NAD+ + H2O <=> Chloroacetic acid + NADH + H+ (R05286, EC 1.2.1.3). Catalysed by aldehyde dehydrogenase (NAD+): ald_1, geoB, alkH.
* Chloroacetic acid <=> Glycolate. Chloroacetic acid + H2O <=> Glycolate + Hydrochloric acid (R05287, EC 3.8.1.2). Catalysed by 2-haloacid dehalogenase: hdl_IVa (DSM43276_02583).
* trans-3-Chloro-2-propene-1-ol <=> trans-3-Chloroallyl aldehyde. trans-3-Chloro-2-propene-1-ol + NAD+ <=> trans-3-Chloroallyl aldehyde + NADH + H+ (R05233, EC 1.1.1.1). Catalysed by S-(hydroxymethyl)glutathione dehydrogenase / alcohol dehydrogenase: DSM43276_04401; alcohol dehydrogenase, propanol-preferring: adh_2, adhT.
* trans-3-Chloroallyl aldehyde <=> trans-3-Chloroacrylic acid. trans-3-Chloroallyl aldehyde + H2O <=> trans-3-Chloroacrylic acid + 2 H+ (R05237, EC 1.2.1.3). Catalysed by aldehyde dehydrogenase (NAD+): ald_1, geoB, alkH.
* cis-3-Chloro-2-propene-1-ol <=> cis-3-Chloroallyl aldehyde. cis-3-Chloro-2-propene-1-ol + NAD+ <=> cis-3-Chloroallyl aldehyde + NADH + H+ (R05234, EC 1.1.1.1). Catalysed by S-(hydroxymethyl)glutathione dehydrogenase / alcohol dehydrogenase: DSM43276_04401; alcohol dehydrogenase, propanol-preferring: adh_2, adhT.
* cis-3-Chloroallyl aldehyde <=> cis-3-Chloroacrylic acid. cis-3-Chloroallyl aldehyde + H2O <=> cis-3-Chloroacrylic acid + 2 H+ (R05238, EC 1.2.1.3). Catalysed by aldehyde dehydrogenase (NAD+): ald_1, geoB, alkH.
* Benzoylacetyl-CoA <=> Benzoyl-CoA. Benzoylacetyl-CoA + CoA <=> Benzoyl-CoA + Acetyl-CoA (R05506, EC 2.3.1.16). Catalysed by acetyl-CoA acyltransferase: pcaF_2, fadA_1, pcaF_1, fadI_1, paaJ, fadA_4.
* 3-(3-Hydroxyphenyl)propanoic acid <=> 3-(2,3-Dihydroxyphenyl)propanoate. 3-(3-Hydroxyphenyl)propanoic acid + Oxygen + NADH + H+ <=> 3-(2,3-Dihydroxyphenyl)propanoate + H2O + NAD+ (R06786, EC 1.14.13.127). Catalysed by 3-(3-hydroxy-phenyl)propionate hydroxylase: mhpA_3.
* cis-2-Chloro-4-carboxymethylenebut-2-en-1,4-olide <=> 2-Chloromaleylacetate. cis-2-Chloro-4-carboxymethylenebut-2-en-1,4-olide + H2O <=> 2-Chloromaleylacetate (R05511, EC 3.1.1.45). Catalysed by carboxymethylenebutenolidase: clcD_1, clcD_2.
* trans-4-Carboxymethylenebut-2-en-4-olide <=> 2-Maleylacetate. trans-4-Carboxymethylenebut-2-en-4-olide + H2O <=> 2-Maleylacetate (R06838, EC 3.1.1.45). Catalysed by carboxymethylenebutenolidase: clcD_1, clcD_2.
* Urea-1-carboxylate <=> CO2. Urea-1-carboxylate + H2O <=> 2 CO2 + 2 Ammonia (R00005, EC 3.5.1.54). Catalysed by allophanate hydrolase: atzF (DSM43276_01421).
* (R)-Limonene <=> Limonene-1,2-epoxide. (R)-Limonene + NADH + Oxygen + H+ <=> Limonene-1,2-epoxide + NAD+ + H2O (R06398, EC 1.14.13.107). Catalysed by limonene 1,2-monooxygenase: limB_1 (DSM43276_00436).
* Limonene-1,2-epoxide <=> Limonene-1,2-diol. Limonene-1,2-epoxide + H2O <=> Limonene-1,2-diol (R05784, EC 3.3.2.8). Catalysed by limonene-1,2-epoxide hydrolase: ephG_1 (DSM43276_02845), ephG_2 (DSM43276_02846).
* 2,5-Dichloro-carboxymethylenebut-2-en-4-olide <=> 2,5-Dichloro-4-oxohex-2-enedioate. 2,5-Dichloro-carboxymethylenebut-2-en-4-olide + H2O <=> 2,5-Dichloro-4-oxohex-2-enedioate (R06835, EC 3.1.1.45). Catalysed by carboxymethylenebutenolidase: clcD_1, clcD_2.
* 4'-Hydroxyacetophenone <=> 4-Hydroxyphenyl acetate. 4'-Hydroxyacetophenone + NADPH + H+ + Oxygen <=> 4-Hydroxyphenyl acetate + NADP+ + H2O (R06892, EC 1.14.13.84). Catalysed by 4-hydroxyacetophenone monooxygenase: hapE_2 (DSM43276_00081).
* 1-Hydroxymethylnaphthalene <=> 1-Naphthaldehyde. 1-Hydroxymethylnaphthalene + NAD+ <=> 1-Naphthaldehyde + NADH + H+ (R06917, EC 1.1.1.1). Catalysed by S-(hydroxymethyl)glutathione dehydrogenase / alcohol dehydrogenase: DSM43276_04401; alcohol dehydrogenase, propanol-preferring: adh_2, adhT.
* (2-Naphthyl)methanol <=> 2-Naphthaldehyde. (2-Naphthyl)methanol + NAD+ <=> 2-Naphthaldehyde + NADH + H+ (R06927, EC 1.1.1.1). Catalysed by S-(hydroxymethyl)glutathione dehydrogenase / alcohol dehydrogenase: DSM43276_04401; alcohol dehydrogenase, propanol-preferring: adh_2, adhT.
* 2-Phenylacetamide <=> Phenylacetic acid. 2-Phenylacetamide + H2O <=> Phenylacetic acid + Ammonia (R02540, EC 3.5.1.4). Catalysed by amidase: nylA_1, aam_1, nylA_2, gatA_2.
* Thiobenzamide <=> Thiobenzamide S-oxide. Thiobenzamide + Oxygen + NADPH + H+ <=> Thiobenzamide S-oxide + NADP+ + H2O (R07836, EC 1.14.13.-). Catalysed by monooxygenase: ethA_1 (DSM43276_00082), ethA_2 (DSM43276_00821), ethA_4 (DSM43276_03781).
* Thiobenzamide S-oxide <=> Thiobenzamide S,S-dioxide. Thiobenzamide S-oxide + NADPH + H+ + Oxygen <=> Thiobenzamide S,S-dioxide + NADP+ + H2O (R07837, EC 1.14.13.-). Catalysed by monooxygenase: ethA_1, ethA_2, ethA_4.
* Benzamide <=> Benzoate. Benzamide + H2O <=> Benzoate + Ammonia (R05590, EC 3.5.1.4). Catalysed by amidase: nylA_1, aam_1, nylA_2, gatA_2.
* Links (R)-(+)-Citronellal and Citronellate. (R)-(+)-Citronellal + NAD+ + H2O <=> Citronellate + NADH + H+ (R08087, EC 1.2.1.-). Catalysed by citronellol/citronellal dehydrogenase: gdhIV (DSM43276_03758).
* Citronellyl-CoA <=> Geranoyl-CoA. Citronellyl-CoA + Acceptor <=> Geranoyl-CoA + Reduced acceptor (R08089, EC 1.3.99.-). Catalysed by citronellyl-CoA dehydrogenase: acrC_5 (DSM43276_01613).
* Links (S)-(-)-Citronellal and Citronellate. (S)-(-)-Citronellal + NAD+ + H2O <=> Citronellate + NADH + H+ (R08096, EC 1.2.1.-). Catalysed by citronellol/citronellal dehydrogenase: gdhIV.
* 5-Fluoromuconolactone <=> 2-Maleylacetate. 5-Fluoromuconolactone + H2O <=> 2-Maleylacetate + Hydrofluoric acid (R08120, EC 3.1.1.45). Catalysed by carboxymethylenebutenolidase: clcD_1, clcD_2.
* 4-Fluoromuconolactone <=> 2-Maleylacetate. 4-Fluoromuconolactone + H2O <=> 2-Maleylacetate + Hydrofluoric acid (R08121, EC 3.1.1.45). Catalysed by carboxymethylenebutenolidase: clcD_1, clcD_2.
* 2,3,5-Trichlorodienelactone <=> 2,3,5-Trichloromaleylacetate. 2,3,5-Trichlorodienelactone + H2O <=> 2,3,5-Trichloromaleylacetate (R09136, EC 3.1.1.45). Catalysed by carboxymethylenebutenolidase: clcD_1, clcD_2.
* 3-Chloro-2-methyldienelactone <=> 3-Chloro-2-methylmaleylacetate. 3-Chloro-2-methyldienelactone + H2O <=> 3-Chloro-2-methylmaleylacetate (R09220, EC 3.1.1.45). Catalysed by carboxymethylenebutenolidase: clcD_1, clcD_2.
* 2-Chloro-5-methyl-cis-dienelactone <=> 2-Chloro-5-methylmaleylacetate. 2-Chloro-5-methyl-cis-dienelactone + H2O <=> 2-Chloro-5-methylmaleylacetate (R09222, EC 3.1.1.45). Catalysed by carboxymethylenebutenolidase: clcD_1, clcD_2.
* (S)-Limonene <=> (4S)-Limonene-1,2-epoxide. (S)-Limonene + NADH + H+ + Oxygen <=> (4S)-Limonene-1,2-epoxide + NAD+ + H2O (R09385, EC 1.14.13.107). Catalysed by limonene 1,2-monooxygenase: limB_1.
* (4S)-Limonene-1,2-epoxide <=> (1R,2R,4S)-Limonene-1,2-diol. (4S)-Limonene-1,2-epoxide + H2O <=> (1R,2R,4S)-Limonene-1,2-diol (R09387, EC 3.3.2.8). Catalysed by limonene-1,2-epoxide hydrolase: ephG_1, ephG_2.
* (S)-Limonene <=> (4S)-Limonene-1,2-epoxide. (S)-Limonene + NADPH + Oxygen + H+ <=> (4S)-Limonene-1,2-epoxide + NADP+ + H2O (R09389, EC 1.14.13.107). Catalysed by limonene 1,2-monooxygenase: limB_1.
* (R)-Limonene <=> Limonene-1,2-epoxide. (R)-Limonene + NADPH + Oxygen + H+ <=> Limonene-1,2-epoxide + NADP+ + H2O (R09393, EC 1.14.13.107). Catalysed by limonene 1,2-monooxygenase: limB_1.
* 5alpha-Androstane-3,17-dione <=> Androstenedione. 5alpha-Androstane-3,17-dione + Acceptor <=> Androstenedione + Reduced acceptor (R01834, EC 1.3.99.5). Catalysed by 3-oxo-5alpha-steroid 4-dehydrogenase: DSM43276_00541.
* 5-Androstene-3,17-dione <=> Androstenedione (R09955, EC 5.3.3.1). Catalysed by steroid Delta-isomerase: ksi (DSM43276_01073), DSM43276_04010.
* Links beta-Citronellol and (R)-(+)-Citronellal. beta-Citronellol + NAD+ <=> (R)-(+)-Citronellal + NADH + H+ (R10125, EC 1.1.1.-). Catalysed by citronellol/citronellal dehydrogenase: gdhIV.
* Links (-)-Citronellol and (S)-(-)-Citronellal. (-)-Citronellol + NAD+ <=> (S)-(-)-Citronellal + NADH + H+ (R10126, EC 1.1.1.-). Catalysed by citronellol/citronellal dehydrogenase: gdhIV.
* Methanesulfonic acid <=> Sulfite. Methanesulfonic acid + Reduced FMN + Oxygen <=> FMN + Sulfite + H2O + Formaldehyde (R10206, EC 1.14.14.34, 1.14.14.5). Catalysed by alkanesulfonate monooxygenase: msuD_2 (DSM43276_01933).
* 3,24-Dioxocholest-4-en-26-oyl-CoA <=> 3-Oxochol-4-en-24-oyl-CoA. 3,24-Dioxocholest-4-en-26-oyl-CoA + CoA <=> 3-Oxochol-4-en-24-oyl-CoA + Propanoyl-CoA (R13467, EC 2.3.1.16). Catalysed by acetyl-CoA acyltransferase: pcaF_2, fadA_1, pcaF_1, fadI_1, paaJ, fadA_4.
* 3-Oxochol-4-en-24-oyl-CoA <=> 3-Oxochol-4,22-dien-24-oyl-CoA. 3-Oxochol-4-en-24-oyl-CoA + Acceptor <=> 3-Oxochol-4,22-dien-24-oyl-CoA + Reduced acceptor (R13468, EC 1.3.99.-). Catalysed by 3-oxochol-4-en-24-oyl-CoA dehydrogenase: bbsG_1 (DSM43276_00498).
* (22S)-Hydroxy-3-oxochol-4-en-24-oyl-CoA <=> 3,22-Dioxochol-4-en-24-oyl-CoA. (22S)-Hydroxy-3-oxochol-4-en-24-oyl-CoA + NAD+ <=> 3,22-Dioxochol-4-en-24-oyl-CoA + NADH + H+ (R13470, EC 1.1.1.-). Catalysed by (22S)-hydroxy-3-oxochol-4-en-24-oyl-CoA dehydrogenase: DSM43276_03996.
* 3,22-Dioxochol-4-en-24-oyl-CoA <=> 3-Oxopregnene-20-carboxyl-CoA. 3,22-Dioxochol-4-en-24-oyl-CoA + CoA <=> 3-Oxopregnene-20-carboxyl-CoA + Acetyl-CoA (R13471, EC 2.3.1.16). Catalysed by acetyl-CoA acyltransferase: pcaF_2, fadA_1, pcaF_1, fadI_1, paaJ, fadA_4.
* 3-Oxo-4,17-pregnadiene-20-carboxyl-CoA <=> 17-Hydroxy-3-oxo-4-pregnene-20-carboxyl-CoA. 3-Oxo-4,17-pregnadiene-20-carboxyl-CoA + H2O <=> 17-Hydroxy-3-oxo-4-pregnene-20-carboxyl-CoA (R13473, EC 4.2.1.-). Catalysed by 3-oxo-4,17-pregnadiene-20-carboxyl-CoA hydratase alpha subunit: DSM43276_00534; 3-oxo-4,17-pregnadiene-20-carboxyl-CoA hydratase beta subunit: DSM43276_00535.
* 17-Hydroxy-3-oxo-4-pregnene-20-carboxyl-CoA <=> Androstenedione. 17-Hydroxy-3-oxo-4-pregnene-20-carboxyl-CoA <=> Androstenedione + Propanoyl-CoA (R13474, EC 4.1.3.-). Catalysed by 17-hydroxy-3-oxo-4-pregnene-20-carboxyl-CoA lyase: DSM43276_00536.
* (2E)-3-[(3aS,4S,5R,7aS)-5-Hydroxy-7a-methyl-1-oxooctahydro-1H-inden-4-yl]prop-2-enoyl-CoA <=> 3-[(3aS,4S,5R,7aS)-5-Hydroxy-7a-methyl-1-oxooctahydro-1H-inden-4-yl]-3-hydroxypropanoyl-CoA. (2E)-3-[(3aS,4S,5R,7aS)-5-Hydroxy-7a-methyl-1-oxooctahydro-1H-inden-4-yl]prop-2-enoyl-CoA + H2O <=> 3-[(3aS,4S,5R,7aS)-5-Hydroxy-7a-methyl-1-oxooctahydro-1H-inden-4-yl]-3-hydroxypropanoyl-CoA (R13477, EC 4.2.1.-). Catalysed by enoyl-CoA hydratase: DSM43276_04435.
* 3-[(3aS,4S,5R,7aS)-5-Hydroxy-7a-methyl-1-oxooctahydro-1H-inden-4-yl]-3-oxopropanoyl-CoA <=> (3aS,4S,5R,7aS)-5-Hydroxy-7a-methyl-1-oxooctahydro-1H-indene-4-carboxyl-CoA + Acetyl-CoA. 3-[(3aS,4S,5R,7aS)-5-Hydroxy-7a-methyl-1-oxooctahydro-1H-inden-4-yl]-3-oxopropanoyl-CoA + CoA <=> (3aS,4S,5R,7aS)-5-Hydroxy-7a-methyl-1-oxooctahydro-1H-indene-4-carboxyl-CoA + Acetyl-CoA (R13479, EC 2.3.1.16). Catalysed by acetyl-CoA acyltransferase: pcaF_2, fadA_1, pcaF_1, fadI_1, paaJ, fadA_4.
* (3aS,4S,5R,7aS)-5-Hydroxy-7a-methyl-1-oxooctahydro-1H-indene-4-carboxyl-CoA <=> (7aS)-7a-Methyl-1,5-dioxo-2,3,5,6,7,7a-hexahydro-1H-indene-4-carboxyl-CoA (R13480). Catalysed by hydroxylacyl dehydrogenase: novJ; acyl-CoA dehydrogenase: DSM43276_00521.
* (3R)-2-(2-carboxyethyl)-3-methyl-6-oxocyclohex-1-ene-1-carboxyl-CoA <=> 9-Carboxy-6-methyl-3,7-dioxononanoyl-CoA. (3R)-2-(2-carboxyethyl)-3-methyl-6-oxocyclohex-1-ene-1-carboxyl-CoA + H2O <=> 9-Carboxy-6-methyl-3,7-dioxononanoyl-CoA (R13482, EC 4.1.-.-). Catalysed by COCHEA-CoA hydrolase alpha subunit: gctA (DSM43276_00523); COCHEA-CoA hydrolase beta subunit: catJ (DSM43276_00522).
* 9-Carboxy-6-methyl-3,7-dioxononanoyl-CoA <=> 7-Carboxy-4-methyl-5-oxoheptanoyl-CoA. 9-Carboxy-6-methyl-3,7-dioxononanoyl-CoA + CoA <=> 7-Carboxy-4-methyl-5-oxoheptanoyl-CoA + Acetyl-CoA (R13483, EC 2.3.1.16). Catalysed by acetyl-CoA acyltransferase: pcaF_2, fadA_1, pcaF_1, fadI_1, paaJ, fadA_4.
* Guanidine <=> Carboxyguanidine. ATP + Guanidine + HCO3- <=> ADP + Orthophosphate + Carboxyguanidine (R13626, EC 6.3.4.26). Catalysed by urea/guanidine carboxylase: kipA_1 (DSM43276_03931).
* Carboxyguanidine <=> Urea-1-carboxylate. Carboxyguanidine + H2O <=> Urea-1-carboxylate + Ammonia (R13628, EC 3.5.1.140). Catalysed by carboxyguanidine deiminase: DSM43276_03929; carboxyguanidine deiminase: DSM43276_03930.

Other genes on the map
* frc (DSM43276_00709): Formyl-coenzyme [K01796; EC 5.1.99.4]
* ssuD_2 (DSM43276_00934): Alkanesulfonate monooxygenase [K17228; EC 1.14.14.35]
* acrC_3 (DSM43276_00532): Acryloyl-CoA reductase (NADH) [K22821; EC 1.3.99.-]
* DSM43276_00533: Acyl-CoA dehydrogenase fadE12 [K22822; EC 1.3.99.-]
* phaJ (DSM43276_00539): (R)-specific enoyl-CoA hydratase [K28218; EC 4.2.1.-]
* acdA_2 (DSM43276_00511): Acyl-CoA dehydrogenase [K28221; EC 1.3.99.-]
* acrC_2 (DSM43276_00515): Acryloyl-CoA reductase (NADH) [K28222; EC 1.3.99.-]
* DSM43276_00526: Putative short-chain type dehydrogenase/reductase [K28225; EC 1.1.-.-]
* caiD_2 (DSM43276_00524): Carnitinyl-CoA dehydratase [K28227; EC 4.1.-.-]
* acdA_3 (DSM43276_00513): Acyl-CoA dehydrogenase [K28230; EC 1.3.99.-]
* mmgC_2 (DSM43276_00512): Acyl-CoA dehydrogenase [K28231; EC 1.3.99.-]

This pathway is Microbial metabolism in diverse environments - Mycobacteroides salmoniphilum.
KEGG pathway msal01120

Modules complete in this genome
* Ectoine biosynthesis, aspartate => ectoine (M00033)
* Pentose phosphate pathway (Pentose phosphate cycle) (M00004)
* Pentose phosphate pathway, oxidative phase, glucose-6P => ribulose-5P (M00006)
* Pentose phosphate pathway, non-oxidative phase, fructose-6P => ribose-5P (M00007)
* Assimilatory sulfate reduction, sulfate => H2S (M00176)
* Phosphate acetyltransferase-acetate kinase pathway, acetyl-CoA => acetate (M00579)
* Methylcitrate cycle (M00982)
